Selenocompound metabolism in Haemophilus influenzae PittEE
Subsystem of 374930.9 (emmamglass/PATHGENN), a genome-scale metabolic model of Haemophilus influenzae PittEE. It holds 9 reactions and 21 genes.
The model file names no subsystems; reactions are grouped by the subsystem or pathway that their identifiers have in BiGG, VMH, KEGG or MetaCyc, so a group may be only a fragment of its pathway.
The model names genes by KEGG entries, such as nge:Natgr_3698. These are probably homologs, not this organism's own genes.

reaction | equation | compartment | EC | gene rule | PMID
rxn32752_c: Hydrogen selenide:NADP+ oxidoreductase | Selenite + 3 NADPH + 4 H+ ⇌ Selenide + 3 H2O + 3 NADP | cytosol | 1.8.1.-, 1.8.1.9 | nge:Natgr_3698 or goq:ACH46_10195 or halr:EFA46_010485 or hip:CGSHiEE_06250 | -
rxn27531_c: Selenide,Water Dikinase | H2O + ATP + Selenide ⇌ Selenophosphate + Phosphate + AMP + H+ | cytosol | 2.7.9.3 | hic:NTHIC486_00831 or hin:HI0200m | -
rxn35492_c: Selenocysteine synthase | L-Seryl-tRNA(Sec) + Selenophosphate ⇌ L-Selenocysteinyl-tRNA(Sec) + Phosphate + 2 H+ | cytosol | 2.9.1.1 | hip:CGSHiEE_08600 | -
rxn16213_c: methaneselenol:NADP+ oxidoreductase | Methylselenic acid + 2 NADPH + 3 H+ ⇌ Methaneselenol + 2 H2O + 2 NADP | cytosol | 1.8.1.9 | nge:Natgr_3698 or goq:ACH46_10195 or halr:EFA46_010485 or hip:CGSHiEE_06250 | -
rxn03263_c: Selenomethionine methanethiol-lyase (deaminating) | Selenomethionine + H2O ⇌ Methaneselenol + NH3 + 2-Oxobutyrate | cytosol | 4.4.1.1, 4.4.1.11 | cbi:CLJ_B0032 | -
rxn31264_c: O-phosphorylhomoserine phosphate-lyase (adding selenocysteine) | Selenocysteine + O-Phosphorylhomoserine ⇌ Selenocystathionine + Phosphate | cytosol | 2.5.1.48 | hia:H733_0649 | -
rxn03379_c: Selenocystathionine L-homocysteine-lyase (deaminating) | H2O + Selenocystathionine ⇌ NH3 + Pyruvate + Selenohomocysteine | cytosol | 4.4.1.8 | hip:CGSHiEE_06520 or hip:CGSHiEE_02660 | -
rxn16206_c: 5-methyltetrahydropteroyltri-L-glutamate:L-selenohomocysteine Se-methyltransferase | Selenohomocysteine + 5-Methyltetrahydropteroyltri-L-glutamate ⇌ Selenomethionine + Tetrahydropteroyltri-L-glutamate | cytosol | 2.1.1.13, 2.1.1.14 | hic:NTHIC486_00959 or hip:CGSHiEE_03520 or daa:AKL17_2636 | -
rxn23129_c: ATP:selenate adenylyltransferase | Selenate + ATP ⇌ Adenylylselenate + PPi | cytosol | 2.7.7.4 | vta:A2771 or gbm:Gbem_1629 or swp:swp_4057 or rpe:RPE_1761 or pla:Plav_3064 or nio:NITINOP_1277 or sno:Snov_3279 | -

Genes: nge:Natgr_3698, goq:ACH46_10195, halr:EFA46_010485, hip:CGSHiEE_06250, hia:H733_0649, hic:NTHIC486_00831, hin:HI0200m, hic:NTHIC486_00959, hip:CGSHiEE_03520, daa:AKL17_2636, vta:A2771, gbm:Gbem_1629, swp:swp_4057, rpe:RPE_1761, pla:Plav_3064, nio:NITINOP_1277, sno:Snov_3279, hip:CGSHiEE_08600, hip:CGSHiEE_06520, hip:CGSHiEE_02660, cbi:CLJ_B0032